Butanoate metabolism in Pseudomonas aeruginosa DK2
Subsystem of Path2Models BMID000000142746, a genome-scale metabolic model of Pseudomonas aeruginosa DK2. It holds 19 reactions and 49 genes.
The model assigns no subsystems; reactions are grouped by the KEGG pathway of their KEGG reaction, so a group may be only a fragment of its pathway. Arrows are two-way because the pipeline did not curate directions.

reaction | equation | compartment | EC | gene rule | PMID
Butanoyl-CoA:oxygen 2-oxidoreductase | H(+) + crotonoyl-CoA(4-) + FADH2 <-> H(+) + butanoyl-CoA + FAD | intracellular | 1.3.3.6, 1.3.8.1, 1.3.8.7, 1.3.99.-, 1.3.99.2, 1.3.99.3 | PADK2_10340 or PADK2_26595 or PADK2_12480 or PADK2_18045 or PADK2_19705 or PADK2_21305 or PADK2_23105 or PADK2_26465 | -
Butanoyl-CoA:(acceptor) 2,3-oxidoreductase | H(+) + NADH(2-) + crotonoyl-CoA(4-) <-> butanoyl-CoA + NAD(+) | intracellular | 1.3.1.44, 1.3.8.1, 1.3.99.2 | PADK2_26595 or PADK2_10340 or PADK2_12480 or PADK2_18045 or PADK2_19705 or PADK2_21305 or PADK2_23105 or PADK2_26465 | -
(S)-3-Hydroxybutanoyl-CoA:NAD+ oxidoreductase | H(+) + NADH(2-) + acetoacetyl-CoA(4-) <-> (S)-3-hydroxybutanoyl-CoA(4-) + NAD(+) | intracellular | 1.1.1.157, 1.1.1.211, 1.1.1.35 | PADK2_09275 or PADK2_17005 or PADK2_06390 or PADK2_17570 or PADK2_28665 | -
(S)-3-Hydroxybutanoyl-CoA hydro-lyase | H2O + crotonoyl-CoA(4-) <-> (S)-3-hydroxybutanoyl-CoA(4-) | intracellular | 4.2.1.-, 4.2.1.116, 4.2.1.17, 4.2.1.55 | PADK2_07130 or PADK2_09275 or PADK2_16560 or PADK2_16950 or PADK2_17005 | -
(S)-3-Hydroxybutanoyl-CoA 3-epimerase | (R)-3-hydroxybutanoyl-CoA(4-) <-> (S)-3-hydroxybutanoyl-CoA(4-) | intracellular | 5.1.2.3 | PADK2_09275 or PADK2_17005 | -
(S)-3-Hydroxybutanoyl-CoA:NADP+ oxidoreductase | H(+) + acetoacetyl-CoA(4-) + NADPH <-> (S)-3-hydroxybutanoyl-CoA(4-) + NADP(+) | intracellular | 1.1.1.157, 1.1.1.35 | PADK2_06390 or PADK2_17570 or PADK2_28665 or PADK2_09275 or PADK2_17005 | -
R03545 | H(+) + butanal + NADPH <-> butan-1-ol + NADP(+) | intracellular | 1.1.1.- | PADK2_19930 | -
R03544 | H(+) + NADH(2-) + butanal <-> butan-1-ol + NAD(+) | intracellular | 1.1.1.- | PADK2_19930 | -
(R)-3-Hydroxybutanoate:NAD+ oxidoreductase | (R)-3-hydroxybutanoate + NAD(+) <-> H(+) + NADH(2-) + acetoacetate | intracellular | 1.1.1.30 | PADK2_15635 | -
(S)-3-hydroxy-3-methylglutaryl-CoA acetoacetate-lyase (acetyl-CoA-forming) | acetoacetate + acetyl-CoA(4-) <-> (3S)-3-hydroxy-3-methylglutaryl-CoA(5-) | intracellular | 4.1.3.4 | PADK2_15595 | -
succinyl-CoA:acetoacetate CoA-transferase | acetoacetate + succinyl-CoA(5-) <-> acetoacetyl-CoA(4-) + succinate(2-) | intracellular | 2.8.3.5 | PADK2_15650 or PADK2_15655 | -
Acetyl-CoA:acetyl-CoA C-acetyltransferase | CoA + acetoacetyl-CoA(4-) <-> 2 acetyl-CoA(4-) | intracellular | 2.3.1.16, 2.3.1.9 | PADK2_04700 or PADK2_06395 or PADK2_06990 or PADK2_12465 or PADK2_15645 or PADK2_17010 or PADK2_25400 | -
(E)-Glutaconate CoA-transferase | H(+) + 2-hydroxyglutarate(2-) + acetyl-CoA(4-) <-> acetate + 2-Hydroxyglutaryl-CoA | intracellular | 2.8.3.12 | PADK2_01115 or PADK2_01120 | -
Acetyl-CoA:formate C-acetyltransferase | CoA + pyruvate <-> acetyl-CoA(4-) + formate | intracellular | 1.97.1.4, 2.3.1.54 | PADK2_07175 or PADK2_07180 or PADK2_07185 or PADK2_14025 or PADK2_17770 or PADK2_25630 or PADK2_26570 or PADK2_26575 | -
pyruvate:ferredoxin 2-oxidoreductase (CoA-acetylating) | H(+) + CO(2) + reduced ferredoxin + acetyl-CoA(4-) <-> CoA + oxidized ferredoxin + pyruvate | intracellular | 1.2.7.-, 1.2.7.1 | PADK2_07175 or PADK2_07180 or PADK2_07185 or PADK2_14025 or PADK2_17770 or PADK2_25630 or PADK2_26570 or PADK2_26575 | -
pyruvate:pyruvate acetaldehydetransferase (decarboxylating) | H(+) + 2 pyruvate <-> CO(2) + 2-acetyllactate | intracellular | 2.2.1.6, 4.1.3.18 | PADK2_15470 or PADK2_18625 or PADK2_24940 or PADK2_24945 | -
Acetoacetate:CoA ligase (AMP-forming) | diphosphate(3-) + acetoacetyl-CoA(4-) + AMP <-> CoA + acetoacetate + ATP | intracellular | 6.2.1.16 | PADK2_15665 | -
Succinate:ubiquinone oxidoreductase | succinate(2-) + Ubiquinone <-> Ubiquinol + fumarate(2-) | intracellular | 1.3.5.1 | PADK2_17785 or PADK2_17790 or PADK2_17795 or PADK2_17800 | -
R04254 | CoA + poly(3-hydroxybutyrate) <-> (R)-3-hydroxybutanoyl-CoA(4-) | intracellular | 2.3.1.- | PADK2_26775 or PADK2_26785 | -